One subsystem of Clostridium ljungdahlii DSM 13528 (matthiaskoenig/cy3sbml), a genome-scale metabolic model of Clostridium ljungdahlii DSM 13528: 7 reactions and 7 genes.

1. Alpha-N-arabinofuranosidase
   Alpha-L-Arabinan (3 subunits) + 2 H2O → 3 L-Arabinose  (extracellular space)
   Genes: CLJU_RS00605

2. L-arabinose isomerase, EC 5.3.1.4, 5.3.1.5
   L-Arabinose ⇌ L-Ribulose  (cytosol)
   Genes: CLJU_RS00585

3. L-ribulokinase (L-ribulose), EC 2.7.1.16
   ATP + L-Ribulose → ADP + H+ + L-Ribulose 5-phosphate  (cytosol)
   Genes: CLJU_RS00595

4. L-ribulose-phosphate 4-epimerase, EC 5.1.3.4
   L-Ribulose 5-phosphate ⇌ D-Xylulose 5-phosphate  (cytosol)
   Genes: araD

5. Ribokinase, EC 2.7.1.15
   ATP + D-Ribose → ADP + H+ + Alpha-D-Ribose 5-phosphate  (cytosol)

6. Xylose isomerase, EC 5.3.1.5
   D-Xylose ⇌ D-Xylulose  (cytosol)
   Genes: CLJU_RS08960

7. Xylulokinase, EC 2.7.1.17
   ATP + D-Xylulose → ADP + H+ + D-Xylulose 5-phosphate  (cytosol)
   Genes: CLJU_RS05675 or CLJU_RS08965

Genes: CLJU_RS00605, CLJU_RS00585, CLJU_RS00595, araD, CLJU_RS08960, CLJU_RS05675, CLJU_RS08965

Subsystem: Pentose and Glucuronate Interconversions